Reactions with no subsystem in Streptococcus pyogenes serotype M6 (strain ATCC BAA-946 / MGAS10394) (part 1 of 4)
Subsystem of Path2Models BMID000000141101, a genome-scale metabolic model of Streptococcus pyogenes serotype M6 (strain ATCC BAA-946 / MGAS10394). It holds 541 reactions and 348 genes.

reaction | equation | compartment | EC | gene rule | PMID
citrate oxaloacetate-lyase (forming acetate from the pro-S carboxymethyl group of citrate) | citrate ⇌ acetate + oxaloacetate | intracellular | 4.1.3.6 | M6_Spy0894 or M6_Spy0895 or M6_Spy0896 or MetaCyc_GHNO_954_MONOMER | -
O3-acetyl-L-serine:thiosulfate 2-amino-2-carboxyethyltransferase (reducing, L-cysteine-forming) | H(+) + thioredoxin + trioxidosulfanidosulfate(1-) + O-acetyl-L-serine zwitterion ⇌ thioredoxin disulfide + acetate + L-cysteine zwitterion + HSO(3)(-) | intracellular | 2.5.1.47, 2.5.1.49, 4.2.99.8 | M6_Spy1375 | -
MNXR61847_i | acetate + a 2,3,4-saturated fatty acyl CoA ⇌ acetyl-CoA(4-) + fatty acid anion | intracellular | 2.8.3.8 | MetaCyc_GHNO_217_MONOMER or MetaCyc_GHNO_218_MONOMER or MetaCyc_GHNO_1463_MONOMER or MetaCyc_GHNO_1464_MONOMER | -
Monocarboxylic acid amide amidohydrolase | H2O + monocarboxylic acid amide ⇌ H(+) + NH4(+) + fatty acid anion | intracellular | 3.5.1.4 | MetaCyc_GHNO_1782_MONOMER or MetaCyc_GHNO_779_MONOMER | -
Acyl phosphate phosphohydrolase | H(+) + fatty acid anion + phosphate ⇌ acyl monophosphate + H2O | intracellular | 3.6.1.7 | MetaCyc_GHNO_380_MONOMER | -
MNXR63417_i | H2O + acyl-[acyl-carrier protein] ⇌ fatty acid anion + holo-[acyl-carrier protein] | intracellular | 3.1.2.14 | MetaCyc_GHNO_851_MONOMER | -
MNXR37931_i | a cis-Δ3-decenoyl-[acp] + a malonyl-[acp] ⇌ a 3-oxo-cis-Δ5-dodecenoyl-[acp] + CO(2) + holo-[acyl-carrier protein] | intracellular | - | - | -
MNXR24130_i | H(+) + a 3-oxo-cis-Δ5-dodecenoyl-[acp] + NADPH ⇌ a 3R-hydroxy cis Δ5-dodecenoyl-[acp] + NADP(+) | intracellular | 1.1.1.100 | MetaCyc_GHNO_439_MONOMER or MetaCyc_GHNO_1557_MONOMER | -
MNXR24131_i | a trans-Δ3-cis-Δ5-dodecenoyl-[acp] + H2O ⇌ a 3R-hydroxy cis Δ5-dodecenoyl-[acp] | intracellular | 4.2.1.59 | - | -
MNXR62989_i | H(+) + NADPH + 3-oxo-docosapentaenoyl-CoA ⇌ NADP(+) + 3-hydroxy-docosapentaenoyl-CoA | intracellular | 1.1.1.100 | MetaCyc_GHNO_439_MONOMER or MetaCyc_GHNO_1557_MONOMER | -
MNXR23861_i | H(+) + NADPH + an acetoacetyl-[acp] ⇌ NADP(+) + a (R)-3-hydroxybutanoyl-[acp] | intracellular | 1.1.1.100 | MetaCyc_GHNO_439_MONOMER or MetaCyc_GHNO_1557_MONOMER | -
MNXR20006_i | H2O + a crotonyl-[acp] ⇌ a (R)-3-hydroxybutanoyl-[acp] | intracellular | 4.2.1.59 | - | -
MNXR62733_i | H(+) + NADPH + 3-oxo-eicosatrienoyl-CoA ⇌ NADP(+) + 3-hydroxy-eicosatrienoyl-CoA | intracellular | 1.1.1.100 | MetaCyc_GHNO_439_MONOMER or MetaCyc_GHNO_1557_MONOMER | -
MNXR64086_i | H(+) + a cis-delta17-3-oxo-C36:1-[acp] + NADPH ⇌ a cis-delta17-3-hydroxyC36:1-[acp] + NADP(+) | intracellular | 1.1.1.100 | MetaCyc_GHNO_439_MONOMER or MetaCyc_GHNO_1557_MONOMER | -
MNXR23864_i | H(+) + NADPH + a 3-oxo-hexanoyl-[acp] ⇌ an (R)-3-hydroxyhexanoyl-[acp] + NADP(+) | intracellular | 1.1.1.100 | MetaCyc_GHNO_439_MONOMER or MetaCyc_GHNO_1557_MONOMER | -
MNXR23865_i | H2O + a trans hex-2-enoyl-[acp] ⇌ an (R)-3-hydroxyhexanoyl-[acp] | intracellular | 4.2.1.59 | - | -
MNXR20969_i | H(+) + a 3-oxo-cis-Δ9-hexadecenoyl-[acp] + NADPH ⇌ a 3R-hydroxy cis Δ9-hexadecenoyl-[acp] + NADP(+) | intracellular | 1.1.1.100 | MetaCyc_GHNO_439_MONOMER or MetaCyc_GHNO_1557_MONOMER | -
MNXR20970_i | a 3R-hydroxy cis Δ9-hexadecenoyl-[acp] ⇌ a trans-Δ3-cis-Δ9-hexadecenoyl-[acp] + H2O | intracellular | 4.2.1.59 | - | -
MNXR20971_i | H(+) + a trans-Δ3-cis-Δ9-hexadecenoyl-[acp] + NADPH ⇌ NADP(+) + a palmitoleoyl-[acp] | intracellular | 1.3.1.10 | - | -
MNXR36778_i | a 3-oxo-cis-vaccenoyl-[acp] + CO(2) + holo-[acyl-carrier protein] ⇌ a palmitoleoyl-[acp] + a malonyl-[acp] | intracellular | 2.3.1.179 | - | -
MNXR63514_i | 2 H2O + a palmitoleoyl-[acp] + an oxidized electron acceptor ⇌ AH2 + dioxygen + a palmitoyl-[acp] | intracellular | 1.14.99.- | - | -
MNXR62680_i | AH2 + (2E)-3-[(3aS,4S,5R,7aS)-5-hydroxy-7a-methyl-1-oxo-octahydro-1H-inden-4-yl]prop-2-enoyl-CoA ⇌ 5-hydroxy-3-[(3aS,4S,5R,7aS)-7a-methyl-1,5-dioxo-octahydro-1H-inden-4-yl]propanoyl-CoA + an oxidized electron acceptor | intracellular | 1.3.99.- | - | -
MNXR22342_i | H(+) + NADPH + 3-[(3aS,4S,7aS)-7a-methyl-1,5-dioxo-octahydro-1H-inden-4-yl]propanoyl-CoA ⇌ 5-hydroxy-3-[(3aS,4S,5R,7aS)-7a-methyl-1,5-dioxo-octahydro-1H-inden-4-yl]propanoyl-CoA + NADP(+) | intracellular | 1.1.1.145 | - | -
MNXR62742_i | H(+) + NADPH + a 3-oxo-docosapentaenoyl [acp] ⇌ NADP(+) + 3R-hydroxy-docosapentaenoyl [acp] | intracellular | 1.1.1.100 | MetaCyc_GHNO_439_MONOMER or MetaCyc_GHNO_1557_MONOMER | -
MNXR64056_i | H(+) + a cis,cis-delta7,25-3-oxo-C44:2-[acp] + NADPH ⇌ a cis,cis-delta7,25-3-hydroxyC44:2-[acp] + NADP(+) | intracellular | 1.1.1.100 | MetaCyc_GHNO_439_MONOMER or MetaCyc_GHNO_1557_MONOMER | -
MNXR64080_i | H(+) + a cis-delta5-3-oxo-C24:1-[acp] + NADPH ⇌ a cis-delta5-3-hydroxyC24:1-[acp] + NADP(+) | intracellular | 1.1.1.100 | MetaCyc_GHNO_439_MONOMER or MetaCyc_GHNO_1557_MONOMER | -
MNXR23932_i | H(+) + a 3-oxo-stearoyl-[acp] + NADPH ⇌ a (R)-3-hydroxystearoyl-[acp] + NADP(+) | intracellular | 1.1.1.100 | MetaCyc_GHNO_439_MONOMER or MetaCyc_GHNO_1557_MONOMER | -
MNXR23933_i | a trans-octadec-2-enoyl-[acp] + H2O ⇌ a (R)-3-hydroxystearoyl-[acp] | intracellular | 4.2.1.59 | - | -
MNXR64017_i | H(+) + a cis,cis-delta15,33-3-oxo-C52:2-[acp] + NADPH ⇌ a cis,cis-delta15,33-3-hydroxy C52:2-[acp] + NADP(+) | intracellular | 1.1.1.100 | MetaCyc_GHNO_439_MONOMER or MetaCyc_GHNO_1557_MONOMER | -
MNXR64024_i | H(+) + a cis,cis-delta5,23-3-oxo-C42:2-[acp] + NADPH ⇌ a cis,cis-delta5,23-3-hydroxyC42:2-[acp] + NADP(+) | intracellular | 1.1.1.100 | MetaCyc_GHNO_439_MONOMER or MetaCyc_GHNO_1557_MONOMER | -
MNXR24442_i | NADPH + a 3-oxo-behenoyl-[acp] ⇌ NADP(+) + a (R)-3-hydroxybehenoyl-[acp] | intracellular | 1.1.1.100 | MetaCyc_GHNO_439_MONOMER or MetaCyc_GHNO_1557_MONOMER | -
MNXR19616_i | H(+) + NADPH + a 3-oxoacyl-[acp] ⇌ NADP(+) + a (3R)-3-hydroxyacyl-[acyl-carrier protein] | intracellular | 1.1.1.100 | MetaCyc_GHNO_439_MONOMER or MetaCyc_GHNO_1557_MONOMER | -
MNXR19611_i | H2O + a trans-2-enoyl-[acyl-carrier protein] ⇌ a (3R)-3-hydroxyacyl-[acyl-carrier protein] | intracellular | 4.2.1.59 | - | -
MNXR21510_i | H(+) + a 3-oxo-pimelyl-[acp] methyl ester + NADPH ⇌ a 3R-hydroxypimelyl-[acp] methyl ester + NADP(+) | intracellular | 1.1.1.100 | - | -
MNXR64040_i | H(+) + a cis,cis-delta7,19-3-oxo-C38:2-[acp] + NADPH ⇌ a cis,cis-delta7,19-3-hydroxyC38:2-[acp] + NADP(+) | intracellular | 1.1.1.100 | MetaCyc_GHNO_439_MONOMER or MetaCyc_GHNO_1557_MONOMER | -
MNXR64074_i | H(+) + a cis,cis-delta21,39-3-oxo-C58:2-[acp] + NADPH ⇌ a cis,cis-delta21,39-3-hydroxyC58:2-[acp] + NADP(+) | intracellular | 1.1.1.100 | MetaCyc_GHNO_439_MONOMER or MetaCyc_GHNO_1557_MONOMER | -
MNXR64085_i | H(+) + a cis,cis-delta11,29-3-oxo-C48:2-[acp] + NADPH ⇌ a cis,cis-delta11,29-3-hydroxy C48:2-[acp] + NADP(+) | intracellular | 1.1.1.100 | MetaCyc_GHNO_439_MONOMER or MetaCyc_GHNO_1557_MONOMER | -
MNXR64091_i | H(+) + a cis,cis-delta19,31-3-oxo-C50:2-[acp] + NADPH ⇌ a cis,cis-delta19,31-3-hydroxyC50:2-[acp] + NADP(+) | intracellular | 1.1.1.100 | MetaCyc_GHNO_439_MONOMER or MetaCyc_GHNO_1557_MONOMER | -
MNXR20965_i | H(+) + a 3-oxo-cis-Δ7-tetradecenoyl-[acp] + NADPH ⇌ a 3R-hydroxy cis Δ7-tetradecenoyl-[acp] + NADP(+) | intracellular | 1.1.1.100 | MetaCyc_GHNO_439_MONOMER or MetaCyc_GHNO_1557_MONOMER | -
MNXR20966_i | a 3R-hydroxy cis Δ7-tetradecenoyl-[acp] ⇌ a trans-Δ3-cis-Δ7-tetradecenoyl-[acp] + H2O | intracellular | 4.2.1.59 | - | -
MNXR20967_i | H(+) + a trans-Δ3-cis-Δ7-tetradecenoyl-[acp] + NADPH ⇌ a cis-Δ7-tetradecenoyl-[acp] + NADP(+) | intracellular | 1.3.1.10 | - | -
MNXR37316_i | a 3-oxo-cis-Δ9-hexadecenoyl-[acp] + CO(2) + holo-[acyl-carrier protein] ⇌ a cis-Δ7-tetradecenoyl-[acp] + a malonyl-[acp] | intracellular | 2.3.1.41 | MetaCyc_GHNO_1556_MONOMER or MetaCyc_GHNO_1561_MONOMER | -
MNXR62388_i | a 3-oxo-glutaryl-[acp] methyl ester + CoA + CO(2) ⇌ a malonyl-[acp] + malonyl-CoA methyl ester | intracellular | 2.3.1.180 | - | -
MNXR37884_i | CO(2) + a 3-oxo-myristoyl-[acp] + holo-[acyl-carrier protein] ⇌ a dodecanoyl-[acp] + a malonyl-[acp] | intracellular | 2.3.1.41 | MetaCyc_GHNO_1556_MONOMER or MetaCyc_GHNO_1561_MONOMER | -
MNXR37881_i | CO(2) + a 3-oxo-octanoyl-[acp] + holo-[acyl-carrier protein] ⇌ a malonyl-[acp] + a hexanoyl-[acp] | intracellular | 2.3.1.41 | MetaCyc_GHNO_1556_MONOMER or MetaCyc_GHNO_1561_MONOMER | -
MNXR24531_i | CoA + CO(2) + a 3-oxo-behenoyl-[acp] ⇌ icosanoyl-CoA(4-) + a malonyl-[acp] | intracellular | 2.3.1.41 | MetaCyc_GHNO_1556_MONOMER or MetaCyc_GHNO_1561_MONOMER | -
MNXR37882_i | CO(2) + a 3-oxo-decanoyl-[acp] + holo-[acyl-carrier protein] ⇌ an octanoyl-[acp] + a malonyl-[acp] | intracellular | 2.3.1.41 | MetaCyc_GHNO_1556_MONOMER or MetaCyc_GHNO_1561_MONOMER | -
MNXR63794_i | H(+) + an octanoyl-[acp] + malonyl-CoA ⇌ CoA + CO(2) + a 3-oxo-decanoyl-[acp] | intracellular | 2.3.1.41 | MetaCyc_GHNO_1556_MONOMER or MetaCyc_GHNO_1561_MONOMER | -
MNXR23871_i | H(+) + NADPH + a 3-oxo-decanoyl-[acp] ⇌ NADP(+) + an (R)-3-hydroxydecanoyl-[acp] | intracellular | 1.1.1.100 | - | -
MNXR20342_i | H2O + a trans-Δ2-decenoyl-[acp] ⇌ an (R)-3-hydroxydecanoyl-[acp] | intracellular | 4.2.1.59 | - | -
MNXR24132_i | H(+) + a trans-Δ3-cis-Δ5-dodecenoyl-[acp] + NADPH ⇌ a cis-Δ5-dodecenoyl-[acp] + NADP(+) | intracellular | 1.3.1.10 | - | -
MNXR37315_i | a 3-oxo-cis-Δ7-tetradecenoyl-[acp] + CO(2) + holo-[acyl-carrier protein] ⇌ a cis-Δ5-dodecenoyl-[acp] + a malonyl-[acp] | intracellular | 2.3.1.41 | MetaCyc_GHNO_1556_MONOMER or MetaCyc_GHNO_1561_MONOMER | -
MNXR37883_i | CO(2) + a 3-oxo-dodecanoyl-[acp] + holo-[acyl-carrier protein] ⇌ a decanoyl-[acp] + a malonyl-[acp] | intracellular | 2.3.1.41 | MetaCyc_GHNO_1556_MONOMER or MetaCyc_GHNO_1561_MONOMER | -
MNXR63795_i | H(+) + a decanoyl-[acp] + malonyl-CoA ⇌ CoA + CO(2) + a 3-oxo-dodecanoyl-[acp] | intracellular | 2.3.1.41 | MetaCyc_GHNO_1556_MONOMER or MetaCyc_GHNO_1561_MONOMER | -
MNXR23874_i | H(+) + NADPH + a 3-oxo-dodecanoyl-[acp] ⇌ a (R)-3-hydroxydodecanoyl-[acp] + NADP(+) | intracellular | 1.1.1.100 | - | -
MNXR23875_i | H2O + a trans dodec-2-enoyl-[acp] ⇌ a (R)-3-hydroxydodecanoyl-[acp] | intracellular | 4.2.1.59 | - | -
MNXR23892_i | H(+) + a 3-oxo-cis-vaccenoyl-[acp] + NADPH ⇌ a (R)-3-hydroxy-cis-vaccenoyl-[acp] + NADP(+) | intracellular | 1.1.1.100 | - | -
MNXR23893_i | a (R)-3-hydroxy-cis-vaccenoyl-[acp] ⇌ a cis-vaccen-2-enoyl-[acp] + H2O | intracellular | 4.2.1.59 | - | -
MNXR23894_i | H(+) + a cis-vaccen-2-enoyl-[acp] + NADPH ⇌ a cis-vaccenoyl-[acp] + NADP(+) | intracellular | - | - | -
MNXR37890_i | H(+) + cis-vaccenate + holo-[acyl-carrier protein] ⇌ a cis-vaccenoyl-[acp] + H2O | intracellular | 3.1.2.14 | MetaCyc_GHNO_851_MONOMER | -
MNXR64031_i | H(+) + a cis,cis-delta13,25-3-oxo-C44:2-[acp] + NADPH ⇌ a cis,cis-delta13,25-3-hydroxyC44:2-[acp] + NADP(+) | intracellular | 1.1.1.100 | MetaCyc_GHNO_439_MONOMER or MetaCyc_GHNO_1557_MONOMER | -
MNXR64012_i | H(+) + a cis-delta19-3-oxo-C38:1-[acp] + NADPH ⇌ a cis-delta19-3-hydroxyC38:1-[acp] + NADP(+) | intracellular | 1.1.1.100 | - | -
MNXR64043_i | H(+) + a cis-delta21-3-oxo-C40:1-[acp] + NADPH ⇌ a cis-delta21-3-hydroxyC40:1-[acp] + NADP(+) | intracellular | 1.1.1.100 | - | -
MNXR23882_i | H(+) + NADPH + a 3-oxo-palmitoyl-[acp] ⇌ an (R)-3-hydroxypalmitoyl-[acp] + NADP(+) | intracellular | 1.1.1.100 | - | -
MNXR20008_i | H2O + a trans hexadecenoyl-[acp] ⇌ an (R)-3-hydroxypalmitoyl-[acp] | intracellular | 4.2.1.59 | - | -
MNXR20331_i | H(+) + a trans-2-enoyl-[acyl-carrier protein] + NADPH ⇌ NADP(+) + a 2,3,4-saturated fatty acyl-[acp] | intracellular | 1.3.1.10 | - | -
MNXR63931_i | a 1,2-diacylglycerol-3-phosphate + holo-[acyl-carrier protein] ⇌ 1-acyl-sn-glycerol 3-phosphate + a 2,3,4-saturated fatty acyl-[acp] | intracellular | 2.3.1.51 | MetaCyc_GHNO_1236_MONOMER | -
acyl-ACP:1-acyl-sn-glycerol-3-phosphate 2-O-acyltransferase | a 1,2-diacylglycerol-3-phosphate + holo-[acyl-carrier protein] ⇌ 1-acyl-sn-glycerol 3-phosphate + acyl-[acyl-carrier protein] | intracellular | 2.3.1.51 | MetaCyc_GHNO_1236_MONOMER | -
acyl-ACP:sn-glycerol-3-phosphate 1-O-acyltransferase | sn-glycerol 3-phosphate(2-) + acyl-[acyl-carrier protein] ⇌ 1-acyl-sn-glycerol 3-phosphate + holo-[acyl-carrier protein] | intracellular | 2.3.1.15 | MetaCyc_GHNO_103_MONOMER or MetaCyc_GHNO_784_MONOMER | -
MNXR38007_i | 1-palmitoyl-sn-glycerol 3-phosphate + a palmitoyl-[acp] ⇌ dipalmitoyl phosphatidate + holo-[acyl-carrier protein] | intracellular | 2.3.1.51 | MetaCyc_GHNO_1236_MONOMER | -
MNXR37790_i | a 3-oxo-petroslinoyl-[acp] + CO(2) + holo-[acyl-carrier protein] ⇌ a Δ4-hexadecenoyl-[acp] + a malonyl-[acp] | intracellular | - | - | -
MNXR64018_i | a cis-delta19-C38:1-[acp] + a malonyl-[acp] ⇌ a cis-delta21-3-oxo-C40:1-[acp] + CO(2) + holo-[acyl-carrier protein] | intracellular | 2.3.1.41 | MetaCyc_GHNO_1556_MONOMER or MetaCyc_GHNO_1561_MONOMER | -
RXN3O-1803 | a palmitoyl-[acp] + a malonyl-[acp] ⇌ a 3-oxo-stearoyl-[acp] + CO(2) + holo-[acyl-carrier protein] | intracellular | - | MetaCyc_GHNO_1556_MONOMER or MetaCyc_GHNO_1561_MONOMER | -
MNXR63788_i | H(+) + a palmitoyl-[acp] + malonyl-CoA ⇌ a 3-oxo-stearoyl-[acp] + CoA + CO(2) | intracellular | 2.3.1.41 | MetaCyc_GHNO_1556_MONOMER or MetaCyc_GHNO_1561_MONOMER | -
pyruvate:NAD+ 2-oxidoreductase (CoA-acetylating) | CoA + pyruvate + NAD(+) ⇌ NADH(2-) + CO(2) + acetyl-CoA(4-) | intracellular | 1.2.1.-, 1.2.1.51, 1.2.4.1, 1.8.1.4, 2.3.1.12 | M6_Spy0776 or M6_Spy0777 or M6_Spy0778 or M6_Spy0779 or M6_Spy1581 or M6_Spy1743 or MetaCyc_GHNO_838_MONOMER | -
Acetyl-CoA:carbon-dioxide ligase (ADP-forming) | acetyl-CoA(4-) + Carboxybiotin-carboxyl-carrier protein ⇌ malonyl-CoA(5-) + Holo-[carboxylase] | intracellular | 6.4.1.2 | M6_Spy1478 or M6_Spy1479 or M6_Spy1480 or M6_Spy1482 | -
biotin-carboxyl-carrier-protein:carbon-dioxide ligase (ADP-forming) | ATP + bicarbonate + Holo-[carboxylase] ⇌ Carboxybiotin-carboxyl-carrier protein + ADP + phosphate | intracellular | 6.3.4.14 | M6_Spy1480 or M6_Spy1478 or M6_Spy1479 or M6_Spy1482 | -
MNXR61995_i | CoA + 3-oxo-fatty acyl-CoA(4-) ⇌ acetyl-CoA(4-) + a 2,3,4-saturated fatty acyl CoA | intracellular | 2.3.1.16 | MetaCyc_GHNO_216_MONOMER | -
MNXR61857_i | an oxidized electron-transfer flavoprotein + a 2,3,4-saturated fatty acyl CoA ⇌ a reduced electron-transfer flavoprotein + a trans-2-enoyl-CoA | intracellular | 1.3.8.- | - | -
MNXR20180_i | crotonoyl-CoA(4-) + a reduced electron-transfer flavoprotein ⇌ an oxidized electron-transfer flavoprotein + butanoyl-CoA | intracellular | 1.3.8.1 | - | -
MNXR36760_i | an oxidized electron-transfer flavoprotein + 2-methylbutanoyl-CoA ⇌ a reduced electron-transfer flavoprotein + 2-methylbut-2-enoyl-CoA | intracellular | 1.3.8.5 | - | -
MNXR64201_i | H2O + 2-methylbut-2-enoyl-CoA ⇌ 2-methyl-3-hydroxybutyryl-CoA | intracellular | 4.2.1.17 | MetaCyc_GHNO_1563_MONOMER | -
MNXR61443_i | H(+) + NADH(2-) + 2-methylacetoacetyl-CoA(4-) ⇌ 2-methyl-3-hydroxybutyryl-CoA + NAD(+) | intracellular | 1.1.1.178 | MetaCyc_GHNO_1557_MONOMER | -
2-Oxoglutarate dehydrogenase complex | CoA + 2-oxoglutarate + NAD(+) ⇌ NADH(2-) + CO(2) + succinyl-CoA(5-) | intracellular | 1.2.1.52, 1.2.4.2, 1.8.1.4, 2.3.1.61 | M6_Spy0779 | -
2-oxoglutarate:[dihydrolipoyllysine-residue succinyltransferase]-lipoyllysine 2-oxidoreductase (decarboxylating, acceptor-succinylating) | 2 H(+) + 2-oxoglutarate + Enzyme N6-(lipoyl)lysine ⇌ CO(2) + [Dihydrolipoyllysine-residue succinyltransferase] S-succinyldihydrolipoyllysine | intracellular | 1.2.4.2 | M6_Spy0779 | -
MNXR24112_i | H(+) + pyruvate + a [pyruvate dehydrogenase E2 protein] N6-lipoyl-L-lysine ⇌ CO(2) + a [pyruvate dehydrogenase E2 protein] N6-S-acetyldihydrolipoyl-L-lysine | intracellular | 1.2.4.1 | MetaCyc_GHNO_836_MONOMER or MetaCyc_GHNO_837_MONOMER | -
MNXR24111_i | CoA + a [pyruvate dehydrogenase E2 protein] N6-S-acetyldihydrolipoyl-L-lysine ⇌ a [pyruvate dehydrogenase E2 protein] N6-dihydrolipoyl-L-lysine + acetyl-CoA(4-) | intracellular | 2.3.1.12 | MetaCyc_GHNO_838_MONOMER | -
MNXR24110_i | H(+) + NADH(2-) + a [pyruvate dehydrogenase E2 protein] N6-lipoyl-L-lysine ⇌ a [pyruvate dehydrogenase E2 protein] N6-dihydrolipoyl-L-lysine + NAD(+) | intracellular | 1.8.1.4 | MetaCyc_GHNO_840_MONOMER | -
MNXR22917_i | H(+) + NADH(2-) + a [2-oxoglutarate dehydrogenase E2 protein] N6-lipoyl-L-lysine ⇌ a [2-oxoglutarate dehydrogenase E2 protein] N6-dihydrolipoyl-L-lysine + NAD(+) | intracellular | 1.8.1.4 | MetaCyc_GHNO_840_MONOMER | -
MNXR61473_i | H(+) + NADH(2-) + a [lipoyl-carrier protein] N6-lipoyl-L-lysine ⇌ a [lipoyl-carrier protein] N6-dihydrolipoyl-L-lysine + NAD(+) | intracellular | 1.8.1.4 | MetaCyc_GHNO_840_MONOMER | -
MNXR61444_i | H(+) + NADH(2-) + 3-oxo-fatty acyl-CoA(4-) ⇌ a (3S)-3-hydroxyacyl-CoA + NAD(+) | intracellular | 1.1.1.211, 1.1.1.35 | MetaCyc_GHNO_1563_MONOMER | -
MNXR20609_i | a (3R)-3-hydroxyacyl-CoA ⇌ a (3S)-3-hydroxyacyl-CoA | intracellular | 5.1.2.3 | - | -
MNXR20333_i | H2O + a trans-2-enoyl-CoA ⇌ a (3S)-3-hydroxyacyl-CoA | intracellular | 4.2.1.17, 4.2.1.74 | MetaCyc_GHNO_1563_MONOMER | -
MNXR23378_i | H(+) + NADH(2-) + a [glycine-cleavage complex H protein] N6-lipoyl-L-lysine ⇌ a [glycine-cleavage complex H protein] N6-dihydrolipoyl-L-lysine + NAD(+) | intracellular | 1.8.1.4 | - | -
MNXR20390_i | a [glycine-cleavage complex H protein] N6-aminomethyldihydrolipoyl-L-lysine + (6S)-5,6,7,8-tetrahydrofolate ⇌ a [glycine-cleavage complex H protein] N6-dihydrolipoyl-L-lysine + NH4(+) + (6R)-5,10-methylenetetrahydrofolate | intracellular | 2.1.2.10 | - | -
Cystathionine L-homocysteine-lyase (deaminating) | H2O + cystathionine ⇌ homocysteine zwitterion + NH4(+) + pyruvate | intracellular | 4.4.1.8 | M6_Spy0192 | -
MNXR21398_i | H(+) + H2O + undecaprenyldiphospho-N-acetyl-(N-acetylglucosaminyl)muramoyl-L-alanyl-D-isoglutaminyl-L-lysyl-D-alanyl-D-alanine ⇌ H(+) + undecaprenyldiphosphonato-N-acetyl-(N-acetylglucosaminyl)muramoyl-L-alanyl-gamma-D-glutamyl-L-lysyl-D-alanyl-D-alanine + NH4(+) | intracellular | - | - | -
R07641 | 2 H(+) + carbamoyl phosphate(2-) + 2 ADP + phosphate ⇌ NH4(+) + 2 ATP + bicarbonate | intracellular | 6.3.4.16, 6.3.5.5 | MetaCyc_GHNO_717_MONOMER or MetaCyc_GHNO_719_MONOMER | -
MNXR6776_i | oxaloacetate + phosphate ⇌ bicarbonate + phosphoenolpyruvate | intracellular | 4.1.1.31 | MetaCyc_GHNO_582_MONOMER | -
MNXR62331_i | H(+) + NADH(2-) + bicarbonate + propanoyl-CoA ⇌ CoA + H2O + NAD(+) + (S)-methylmalonate semialdehyde | intracellular | 1.2.1.27 | MetaCyc_GHNO_1153_MONOMER | -
RXN-14056 | (R)-methylmalonate-semialdehyde ⇌ (S)-methylmalonate semialdehyde | intracellular | - | - | -
MNXR22345_i | H(+) + NADH(2-) + 3-[(3aS,4S,5R,7aS)-5-hydroxy-7a-methyl-1-oxo-octahydro-1H-inden-4-yl]-3-oxopropanoyl-CoA ⇌ NAD(+) + 3-[(3aS,4S,5R,7aS)-5-hydroxy-7a-methyl-1-oxo-octahydro-1H-inden-4-yl]-3-hydroxypropanoyl-CoA | intracellular | 1.1.1.35 | - | -
MNXR22344_i | H2O + (2E)-3-[(3aS,4S,5R,7aS)-5-hydroxy-7a-methyl-1-oxo-octahydro-1H-inden-4-yl]prop-2-enoyl-CoA ⇌ 3-[(3aS,4S,5R,7aS)-5-hydroxy-7a-methyl-1-oxo-octahydro-1H-inden-4-yl]-3-hydroxypropanoyl-CoA | intracellular | 4.2.1.- | - | -
MNXR62675_i | H(+) + NADH(2-) + propanoyl-CoA ⇌ CoA + NAD(+) + propanal | intracellular | 1.2.1.- | MetaCyc_GHNO_122_MONOMER | -
RXN0-7024 | (-)-ureidoglycolate + NAD(+) ⇌ oxalurate + NADH(2-) + H(+) | intracellular | - | - | -
MNXR22348_i | NADH(2-) + H2O ⇌ (6S)-6beta-hydroxy-1,4,5,6-tetrahydronicotinamide adenine dinucleotide | intracellular | - | - | -
MNXR22349_i | NADH(2-) + H2O ⇌ (6R)-6beta-hydroxy-1,4,5,6-tetrahydronicotinamide adenine dinucleotide | intracellular | - | - | -
MNXR26379_i | 2 H(+) + NADH(2-) + urate ⇌ 9H-xanthine + H2O + NAD(+) | intracellular | 1.17.1.4 | - | -
MNXR61938_i | DNA + NAD(+) + (deoxynucleotides)(m) ⇌ AMP + beta-nicotinamide D-ribonucleotide + (deoxynucleotides)(m) | intracellular | 6.5.1.2 | MetaCyc_GHNO_647_MONOMER | -
fluoroacetaldehyde:NAD+ oxidoreductase | H2O + fluoroacetaldehyde + NAD(+) ⇌ 2 H(+) + NADH(2-) + fluoroacetate | intracellular | 1.2.1.69 | - | -
3-methyl-2-oxobutanoate:NAD+ oxidoreductase (CoA-mehtylpropanoylating) | CoA + 3-methyl-2-oxobutanoate + NAD(+) ⇌ NADH(2-) + CO(2) + isobutyryl-CoA | intracellular | 1.2.1.25 | MetaCyc_GHNO_837_MONOMER | -
MNXR3069_i | D-threo-isocitrate(3-) + NADP(+) ⇌ CO(2) + 2-oxoglutarate + NADPH | intracellular | 1.1.1.42 | - | -
R09094 | H(+) + formate ⇌ CO(2) + H2 | intracellular | - | - | -
MNXR63219_i | H(+) + a 2(R)-hydroperoxy fatty acid ⇌ CO(2) + H2O + fatty aldehyde | intracellular | - | - | -
MNXR22886_i | H(+) + 3-methyl-2-oxobutanoate ⇌ CO(2) + isobutyraldehyde | intracellular | 4.1.1.72 | - | -
MNXR22890_i | H(+) + NADH(2-) + isobutyraldehyde ⇌ isobutanol + NAD(+) | intracellular | 1.1.1.1 | MetaCyc_GHNO_122_MONOMER or MetaCyc_GHNO_124_MONOMER | -
(S)-3-methyl-2-oxopentanoate:NAD+ 2-oxidoreductase (CoA-methylbutanoylating) | CoA + (S)-3-methyl-2-oxovalerate + NAD(+) ⇌ NADH(2-) + CO(2) + 2-methylbutanoyl-CoA | intracellular | 1.2.1.-, 1.2.1.25 | MetaCyc_GHNO_837_MONOMER | -
MNXR37192_i | 2-methylbutanoyl-CoA + an [apo BCAA dehydrogenase E2 protein] N6-dihydrolipoyl-L-lysine ⇌ [lipoamide acyltransferase] N6-S-[2-methylbutanoyl]dihydrolipoyl-L-lysine + CoA | intracellular | 2.3.1.168 | - | -
MNXR20554_i | (S)-3-methyl-2-oxovalerate + an [apo BCAA dehydrogenase E2 protein] N6-lipoyl-L-lysine ⇌ [lipoamide acyltransferase] N6-S-[2-methylbutanoyl]dihydrolipoyl-L-lysine + CO(2) | intracellular | 1.2.4.4 | - | -
MNXR20389_i | glycine + a [glycine-cleavage complex H protein] N6-lipoyl-L-lysine ⇌ a [glycine-cleavage complex H protein] N6-aminomethyldihydrolipoyl-L-lysine + CO(2) | intracellular | 1.4.4.2 | - | -
MNXR61463_i | H(+) + 3-methyl-2-oxobutanoate + an [apo BCAA dehydrogenase E2 protein] N6-lipoyl-L-lysine ⇌ an [apo BCAA dehydrogenase E2 protein] N6-S-[2-methylpropanoyl]dihydrolipoyl-L-lysine + CO(2) | intracellular | 1.2.4.4 | - | -
MNXR19382_i | isobutyryl-CoA + an [apo BCAA dehydrogenase E2 protein] N6-dihydrolipoyl-L-lysine ⇌ an [apo BCAA dehydrogenase E2 protein] N6-S-[2-methylpropanoyl]dihydrolipoyl-L-lysine + CoA | intracellular | 2.3.1.168 | - | -
MNXR62640_i | 2 H(+) + 2-Methyl-4-amino-5-hydroxymethylpyrimidine diphosphate + 2-(2-carboxy-4-methylthiazol-5-yl)ethyl phosphate ⇌ diphosphate(3-) + CO(2) + thiamine(1+) monophosphate(2-) | intracellular | 2.5.1.3 | - | -
MNXR63796_i | H(+) + a dodecanoyl-[acp] + malonyl-CoA ⇌ CoA + CO(2) + a 3-oxo-myristoyl-[acp] | intracellular | 2.3.1.41 | MetaCyc_GHNO_1556_MONOMER or MetaCyc_GHNO_1561_MONOMER | -
MNXR23878_i | H(+) + NADPH + a 3-oxo-myristoyl-[acp] ⇌ NADP(+) + an (3R)-3-hydroxymyristoyl-[acp] | intracellular | 1.1.1.100 | - | -
MNXR23879_i | H2O + a trans tetradec-2-enoyl-[acp] ⇌ an (3R)-3-hydroxymyristoyl-[acp] | intracellular | 4.2.1.59 | MetaCyc_GHNO_1554_MONOMER | -
MNXR64021_i | H(+) + a cis-delta11-3-oxo-C30:1-[acp] + NADPH ⇌ a cis-delta11-3-hydroxyC30:1-[acp] + NADP(+) | intracellular | 1.1.1.100 | - | -
MNXR64035_i | H(+) + a cis-delta9-3-oxo-C28:1-[acp] + NADPH ⇌ a cis-delta9-3-hydroxyC28:1-[acp] + NADP(+) | intracellular | 1.1.1.100 | - | -
MNXR64079_i | H(+) + a cis,cis-delta17,29-3-oxo-C48:2-[acp] + NADPH ⇌ a cis,cis-delta17,29-3-hydroxyC48:2-[acp] + NADP(+) | intracellular | 1.1.1.100 | MetaCyc_GHNO_439_MONOMER or MetaCyc_GHNO_1557_MONOMER | -
MNXR21506_i | H(+) + a 3-oxo-glutaryl-[acp] methyl ester + NADPH ⇌ a 3R-hydroxyglutaryl-[acp] methyl ester + NADP(+) | intracellular | 1.1.1.100 | - | -
MNXR23888_i | H(+) + a 3-oxo-petroslinoyl-[acp] + NADPH ⇌ a (R)-3-hydroxypetroselinoyl-[acp] + NADP(+) | intracellular | 1.1.1.100 | - | -
MNXR64039_i | H(+) + a cis-delta13-3-oxo-C32:1-[acp] + NADPH ⇌ a cis-delta13-3-hydroxyC32:1-[acp] + NADP(+) | intracellular | 1.1.1.100 | - | -
MNXR64051_i | H(+) + a cis-delta15-3-oxo-C34:1-[acp] + NADPH ⇌ a cis-delta15-3-hydroxyC34:1-[acp] + NADP(+) | intracellular | 1.1.1.100 | - | -
MNXR64059_i | H(+) + a cis,cis-delta19,37-3-oxo-C56:2-[acp] + NADPH ⇌ a cis,cis-delta19,37-3-hydroxy-C56:2-[acp] + NADP(+) | intracellular | 1.1.1.100 | MetaCyc_GHNO_439_MONOMER or MetaCyc_GHNO_1557_MONOMER | -
MNXR64065_i | H(+) + a cis,cis-delta15,27-3-oxo-C46:2-[acp] + NADPH ⇌ a cis,cis-delta15,27-3-hydroxyC46:2-[acp] + NADP(+) | intracellular | 1.1.1.100 | MetaCyc_GHNO_439_MONOMER or MetaCyc_GHNO_1557_MONOMER | -
MNXR64073_i | H(+) + a cis,cis-delta9,27-3-oxo-C46:2-[acp] + NADPH ⇌ a cis,cis-delta9,27-3-hydroxyC46:2-[acp] + NADP(+) | intracellular | 1.1.1.100 | MetaCyc_GHNO_439_MONOMER or MetaCyc_GHNO_1557_MONOMER | -
MNXR64052_i | H(+) + a cis-delta7-3-oxo-C26:1-[acp] + NADPH ⇌ a cis-delta7-3-hydroxyC26:1-[acp] + NADP(+) | intracellular | 1.1.1.100 | - | -
MNXR64011_i | H(+) + a cis,cis-delta13,31-3-oxo-C50:2-[acp] + NADPH ⇌ a cis,cis-delta13,31-3-hydroxy C50:2-[acp] + NADP(+) | intracellular | 1.1.1.100 | MetaCyc_GHNO_439_MONOMER or MetaCyc_GHNO_1557_MONOMER | -
MNXR23868_i | H(+) + NADPH + a 3-oxo-octanoyl-[acp] ⇌ a (R)-3-hydroxyoctanoyl-[acp] + NADP(+) | intracellular | 1.1.1.100 | - | -
MNXR20007_i | H2O + a trans oct-2-enoyl-[acp] ⇌ a (R)-3-hydroxyoctanoyl-[acp] | intracellular | 4.2.1.59 | - | -
MNXR64037_i | H(+) + a cis,cis-delta9,21-3-oxo-C40:2-[acp] + NADPH ⇌ a cis,cis-delta9,21-3-hydroxyC40:2-[acp] + NADP(+) | intracellular | 1.1.1.100 | MetaCyc_GHNO_439_MONOMER or MetaCyc_GHNO_1557_MONOMER | -
MNXR64025_i | H(+) + a cis,cis-delta17,35-3-oxo-C54:2-[acp] + NADPH ⇌ a cis,cis-delta17,35-3-hydroxyC54:2-[acp] + NADP(+) | intracellular | 1.1.1.100 | MetaCyc_GHNO_439_MONOMER or MetaCyc_GHNO_1557_MONOMER | -
MNXR64058_i | H(+) + a cis,cis-delta5,17-3-oxo-C36:2-[acp] + NADPH ⇌ a cis,cis-delta5,17-3-hydroxyC36:2[acp] + NADP(+) | intracellular | 1.1.1.100 | MetaCyc_GHNO_439_MONOMER or MetaCyc_GHNO_1557_MONOMER | -